Triacylglycerol Degradation TG(18:0/22:0/20:1(11Z)) (SMP0012740, PW013603)

Organism: Arabidopsis thaliana
Category: Metabolic

Description:
In higher plants, the primary seed storage reserve is triacylglycerol rather than carbohydrates. Thus, triacylglycerol degradation is an important pathway from which plants obtain energy for growth. First, triacylglycerol lipase, an enzyme localized to the oil body (storage vacuole) membrane, catalyzes the conversion of a triglyceride into a 1,2-diglyceride. Second, the predicted enzyme diglyceride lipase (coloured orange in the image) is theorized to catalyze the conversion of a 1,2-diglyceride iinto a 2-acylglycerol. Third, a 2-acylglycerol is spontaneously converted into a 1-monoglyceride. Fourth, acylhydrolase catalyzes the conversion of a 1-monoglyceride into glycerol. Fifth, glycerol kinase catalyzes the conversion of glycerol into glycerol 3-phosphate. Sixth, glycerol-3-phosphate dehydrogenase (coloured dark green in the image), localized to the mitochondrial inner membrane, catalyzes the conversion of glycerol 3-phosphate into glycerone phosphate.

Proteins:
glycerol kinase (NHO1, Q9M8L4); acylhydrolase (DSEL, O49523); glycerol 3-phosphate transporter (?, Z0Z000); glycerol-3-phosphate dehydrogenase (SDP6, Q9SS48); diglyceride lipase (?, Z0Z000); triacylglycerol lipase (SDP1, Q9LZA6)

Metabolites:
11Z-Eicosenoic acid; Adenosine diphosphate; Adenosine triphosphate; Behenic acid; DG(18:0/22:0/0:0); Glycerol; Glycerol 3-phosphate; Glycerone phosphate; Hydrogen Ion; MG(0:0/22:0/0:0); MG(22:0/0:0/0:0); Stearic acid; TG(18:0/22:0/20:1(11Z)); Water; an electron-transfer quinone; electron-transfer quinol

Steps:
1. Water + TG(18:0/22:0/20:1(11Z)) => DG(18:0/22:0/0:0) + Hydrogen Ion + 11Z-Eicosenoic acid; catalysed by triacylglycerol lipase (SDP1); EC 3.1.1.3
2. Water + DG(18:0/22:0/0:0) => MG(0:0/22:0/0:0) + Stearic acid + Hydrogen Ion; catalysed by diglyceride lipase (?); EC 3.1.1.34/3.1.1.79
3. MG(0:0/22:0/0:0) => MG(22:0/0:0/0:0); spontaneous
4. Water + MG(22:0/0:0/0:0) => Glycerol + Hydrogen Ion + Behenic acid; catalysed by acylhydrolase (DSEL); EC 3.1.1.23
5. Glycerol + Adenosine triphosphate <=> Adenosine diphosphate + Hydrogen Ion + Glycerol 3-phosphate; catalysed by glycerol kinase (NHO1); EC 2.7.1.30
6. Transport: Glycerol 3-phosphate [Cytosol] => Glycerol 3-phosphate [Mitochondrial Inner Membrane]; transporter: glycerol 3-phosphate transporter (?)
7. Glycerol 3-phosphate + an electron-transfer quinone => Glycerone phosphate + electron-transfer quinol; catalysed by glycerol-3-phosphate dehydrogenase (SDP6); EC 1.1.5.3

Linked pathways:
diacylglycerol and triacylglycerol biosynthesis via TG(18:0/22:0/20:1(11Z))

References:
PMID 22303259, PMID 21477884, PMID 14756771, PMID 12586344